Transport in Gardnerella vaginalis
Subsystem of 2702.97 (emmamglass/bacterialvaginosis_interactions), a genome-scale metabolic model of Gardnerella vaginalis. It holds 64 reactions.
The model file names no subsystems; reactions are grouped by the subsystem or pathway that their identifiers have in BiGG, VMH, KEGG or MetaCyc, so a group may be only a fragment of its pathway.

1. Fe (III) Reductase (methylmenaquinone 7: 2H per 2 e-)
   2 fe3 [extracellular] + methymenaquinol 7 [extracellular] <=> 2 Fe2+ [cytosol] + methylmenaquinone 7 [cytosol] + 2 H+ [cytosol]

2. Co(III) Reductase: S. oneidensis
   2 Co3+ [extracellular] + methymenaquinol 7 [extracellular] <=> 2 H+ [cytosol] + 2 Co2+ [cytosol] + methylmenaquinone 7 [cytosol]

3. cobalt (Co+2) transport via diffusion (extracellular to periplasm)
   Co2+ [extracellular] <=> Co2+ [cytosol]

4. Tetrathionate Reductase
   Tetrathionate [extracellular] + methymenaquinol 7 [extracellular] <=> 2 H2S2O3 [cytosol] + methylmenaquinone 7 [cytosol]

5. Sulfite Reductase (methylmenaquinone)
   Sulfite [extracellular] + 3 methymenaquinol 7 [extracellular] <=> 3 H2O [cytosol] + H2S [cytosol] + 3 methylmenaquinone 7 [cytosol]

6. Acyl-[acyl-carrier-protein] transporter, mitochondrial
   hexadecanoyl-acp [extracellular] <=> hexadecanoyl-acp [cytosol]

7. Acyl-[acyl-carrier-protein] transporter, mitochondrial
   Acetyl-ACP [extracellular] <=> Acetyl-ACP [cytosol]

8. magnesium transport in/out via permease (no H+), EC 1.A.35.-.-
   Mg [extracellular] <=> Mg [cytosol]

9. Dicarboxylate/tricarboxylate carrier (oaa:cit)
   Oxaloacetate [extracellular] + Citrate [extracellular] <=> Citrate [cytosol] + Oxaloacetate [cytosol]

10. malate/oxaloacetate shuttle
   L-Malate [extracellular] + Oxaloacetate [extracellular] <=> Oxaloacetate [cytosol] + L-Malate [cytosol]

11. sulfate transport via sodium symport
   Sulfate [extracellular] + 2 Na+ [extracellular] <=> 2 Na+ [cytosol] + Sulfate [cytosol]

12. Dipeptide transport (ala-his)
   L-ala-L-his [extracellular] <=> L-ala-L-his [cytosol]

13. LalaDgluMdapDala (pentapeptide) transport via diffusion (extracellular to periplasm)
   L-alanine-D-glutamate-meso-2,6-diaminoheptanedioate-D-alanine [extracellular] <=> L-alanine-D-glutamate-meso-2,6-diaminoheptanedioate-D-alanine [cytosol]

14. D-alanyl-D-alanine (DalaDala) transport via diffusion (extracellular to periplasm)
   Ala-Ala [extracellular] <=> Ala-Ala [cytosol]

15. all-trans-Octaprenyl diphosphate
   Farnesylfarnesylgeraniol [extracellular] <=> Farnesylfarnesylgeraniol [cytosol]

16. 5-Methyltetrahydrofolate transport via diffusion
   5-Methyltetrahydrofolate [extracellular] <=> 5-Methyltetrahydrofolate [cytosol]

17. UDP-N-acetyl-D-glucosamine transport via diffusion (extracellular to periplasm)
   UDP-N-acetylglucosamine [extracellular] <=> UDP-N-acetylglucosamine [cytosol]

18. Light_rxn_1
   2 NADPH [cytosol] + O2 [cytosol] + 14 H+ [cytosol] => 2 H2O [extracellular] + 12 H+ [extracellular] + 2 NADP [cytosol]

19. Fructoselysine transport via proton symport (periplasm)
   fructoselysine [extracellular] + H+ [extracellular] <=> fructoselysine [cytosol] + H+ [cytosol]

20. Dipeptide transport (ala-gln)
   L-ala-L-gln [extracellular] <=> L-ala-L-gln [cytosol]

21. TRANS-RXN0-479.cp
   Selenite [extracellular] + H2O [extracellular] + ATP [cytosol] <=> ADP [cytosol] + Phosphate [cytosol] + H+ [cytosol] + Selenite [cytosol]

22. Quinolinate reversible mitochondrial transport
   Quinolinate [extracellular] <=> Quinolinate [cytosol]

23. Transport of dethiobiotin, mitochondrial
   Dethiobiotin [extracellular] <=> Dethiobiotin [cytosol]

24. sulfate transport exchange via proton symport
   Sulfite [extracellular] + H+ [extracellular] <=> H+ [cytosol] + Sulfite [cytosol]

25. catechol transport via diffusion (extracellular to periplasm)
   Catechol [extracellular] <=> Catechol [cytosol]

26. -
   Malonyl-CoA [extracellular] <=> Malonyl-CoA [cytosol]

27. Chloride/Proton Antiport
   2 Cl- [extracellular] + H+ [extracellular] <=> H+ [cytosol] + 2 Cl- [cytosol]

28. TRANS-RXN0-480.cp
   Selenocysteine [extracellular] <=> Selenocysteine [cytosol]

29. L-Prolinylglycine transport via diffusion (extracellular to periplasm)
   L-Prolinylglycine [extracellular] <=> L-Prolinylglycine [cytosol]

30. TRANS-RXN0-478.cp
   Selenate [extracellular] + H2O [extracellular] + ATP [cytosol] <=> ADP [cytosol] + Phosphate [cytosol] + H+ [cytosol] + Selenate [cytosol]

31. squalene endoplamic reticular transport
   Supraene [extracellular] <=> Supraene [cytosol]

32. manganese transport in via permease (no H+)
   Mn2+ [extracellular] <=> Mn2+ [cytosol]

33. sphinganine 1-phosphate transport
   Sphinganine 1-phosphate [extracellular] <=> Sphinganine 1-phosphate [cytosol]

34. calcium transport in/out via proton antiporter, EC 2.A.19.-.-
   Ca2+ [extracellular] + H+ [extracellular] <=> Ca2+ [cytosol] + H+ [cytosol]

35. fatty acid peroxisomal transport via ABC system
   Tetradecenoyl-CoA [extracellular] + H2O [extracellular] + ATP [cytosol] <=> ADP [cytosol] + Phosphate [cytosol] + H+ [cytosol] + Tetradecenoyl-CoA [cytosol]

36. 3Mop Reversible Trasport
   3MOP [extracellular] <=> 3MOP [cytosol]

37. Trans-Rxnavi-26433.Ce.Brachyexp.Cpd0-1133_Cpd0-1133
   Celloheptaose [extracellular] <=> Celloheptaose [cytosol]

38. Dipeptide transport (ala-leu)
   L-ala-L-leu [extracellular] <=> L-ala-L-leu [cytosol]

39. Thiamine Diphosphate Transport (Plastidial Membrane)
   TPP [extracellular] <=> TPP [cytosol]

40. Intracellular_FADH2_transport
   FADH2 [extracellular] <=> FADH2 [cytosol]

41. farnesyl diphosphate transport (mitochondrial)
   Farnesyldiphosphate [extracellular] <=> Farnesyldiphosphate [cytosol]

42. Dipeptide transport (met-ala)
   L-met-L-ala [extracellular] <=> L-met-L-ala [cytosol]

43. fatty acid peroxisomal transport
   tetracosanoate [extracellular] <=> tetracosanoate [cytosol]

44. 3-methyl-2-oxobutanoate transport, diffusion, mitochondrial
   3-Methyl-2-oxobutanoate [extracellular] <=> 3-Methyl-2-oxobutanoate [cytosol]

45. dAMP transport via diffusion (extracellular to periplasm)
   dAMP [extracellular] <=> dAMP [cytosol]

46. sodium independent glutamine/arginine exchange
   L-Arginine [extracellular] + L-Glutamine [extracellular] <=> L-Arginine [cytosol] + L-Glutamine [cytosol]

47. aspartate-glutamate peroxisomal shuttle
   L-Glutamate [extracellular] + L-Aspartate [extracellular] <=> L-Glutamate [cytosol] + L-Aspartate [cytosol]

48. D-glucose transport via PEP:Pyr PTS (periplasm)
   D-Glucose [extracellular] + Phosphoenolpyruvate [cytosol] => Pyruvate [cytosol] + D-glucose-6-phosphate [cytosol]

49. L-tyrosine transport via diffusion (extracellular to periplasm)
   L-Tyrosine [extracellular] <=> L-Tyrosine [cytosol]

50. L-threonine transport via diffusion (extracellular to periplasm)
   L-Threonine [extracellular] <=> L-Threonine [cytosol]

51. Cotransport of L-phenylalanine and H+
   2 L-Phenylalanine [extracellular] + 2 H+ [extracellular] <=> 2 L-Phenylalanine [cytosol] + 2 H+ [cytosol]

52. Na+/Proline-L Symporter
   L-Proline [extracellular] + Na+ [extracellular] <=> L-Proline [cytosol] + Na+ [cytosol]

53. tryptophan uptake
   L-Tryptophan [extracellular] <=> L-Tryptophan [cytosol]

54. Cotransport of L-histidine and H+
   2 H+ [extracellular] + 2 L-Histidine [extracellular] <=> 2 H+ [cytosol] + 2 L-Histidine [cytosol]

55. Trans-Rxnbwi-115637.Ce.Maizeexp.Ile_Ile
   H+ [extracellular] + L-Isoleucine [extracellular] <=> H+ [cytosol] + L-Isoleucine [cytosol]

56. Asparagine/Na+ symporter
   L-Asparagine [extracellular] + Na+ [extracellular] <=> L-Asparagine [cytosol] + Na+ [cytosol]

57. Cotransport of L-serine and H+
   2 L-Serine [extracellular] + 2 H+ [extracellular] <=> 2 L-Serine [cytosol] + 2 H+ [cytosol]

58. Trans-Rxnbwi-115637.Ce.Maizeexp.Val_Val
   H+ [extracellular] + L-Valine [extracellular] <=> H+ [cytosol] + L-Valine [cytosol]

59. L-lysine transport via diffusion (extracellular to periplasm)
   L-Lysine [extracellular] <=> L-Lysine [cytosol]

60. Cotransport of L-glycine and H+
   2 Glycine [extracellular] + 2 H+ [extracellular] <=> 2 Glycine [cytosol] + 2 H+ [cytosol]

61. Cotransport of L-leucine and H+
   2 H+ [extracellular] + 2 L-Leucine [extracellular] <=> 2 H+ [cytosol] + 2 L-Leucine [cytosol]

62. Cotransport of L-alanine and H+
   2 L-Alanine [extracellular] + 2 H+ [extracellular] <=> 2 L-Alanine [cytosol] + 2 H+ [cytosol]

63. Cotransport of L-methionine and H+
   2 L-Methionine [extracellular] + 2 H+ [extracellular] <=> 2 L-Methionine [cytosol] + 2 H+ [cytosol]

64. Cotransport of L-cysteine and H+
   2 H+ [extracellular] + 2 L-Cysteine [extracellular] <=> 2 H+ [cytosol] + 2 L-Cysteine [cytosol]